One subsystem of Pseudogracilibacillus_sp_MAG_01_testmultiplegenomes (TheMEMOLab/SalmonMicrobialGenomeAtlas_SMGA), a genome-scale metabolic model of an organism or community that the file does not name: 9 reactions and 11 genes.
The model file names no subsystems; reactions are grouped by the subsystem or pathway that their identifiers have in BiGG, VMH, KEGG or MetaCyc, so a group may be only a fragment of its pathway.

1. Carbon dioxide ammonia ligase ADP forming carbamate phosphorylating, EC 6.3.4.16, 6.3.4.16-
   2 ATP + H2O + CO2 + Ammonium → 3 H+ + 2 ADP + Phosphate + Carbamoyl phosphate  (cytosol)
   Genes: Pseudogracilibacillus_sp._MAG_01__testmultiplegenomes.RAST.CDS.349

2. L Glutamine amidohydrolase, EC 3.5.1.2, 3.5.1.38, 6.3.5.4
   H2O + L-Glutamine → Ammonium + L-Glutamate  (cytosol)
   Genes: (Pseudogracilibacillus_sp._MAG_01__testmultiplegenomes.RAST.CDS.1432 or Pseudogracilibacillus_sp._MAG_01__testmultiplegenomes.RAST.CDS.930) or Pseudogracilibacillus_sp._MAG_01__testmultiplegenomes.RAST.CDS.931

3. L Glutamate NADP plus oxidoreductase deaminating, EC 1.4.1.3, 1.4.1.4
   H2O + NADP+ + L-Glutamate ⇌ H+ + Ammonium + NADPH + 2-Oxoglutarate  (cytosol)
   Genes: Pseudogracilibacillus_sp._MAG_01__testmultiplegenomes.RAST.CDS.1457

4. L Aspartate 2 oxoglutarate aminotransferase, EC 2.6.1.1
   2-Oxoglutarate + L-Aspartate ⇌ L-Glutamate + Oxaloacetate  (cytosol)
   Genes: Pseudogracilibacillus_sp._MAG_01__testmultiplegenomes.RAST.CDS.1618 or Pseudogracilibacillus_sp._MAG_01__testmultiplegenomes.RAST.CDS.1331

5. L Alanine NAD plus oxidoreductase deaminating, EC 1.4.1.1
   H2O + NAD+ + L-Alanine ⇌ H+ + Pyruvate + Ammonium + NADH  (cytosol)
   Genes: Pseudogracilibacillus_sp._MAG_01__testmultiplegenomes.RAST.CDS.684

6. L Asparagine amidohydrolase, EC 3.5.1.1, 3.5.1.38
   H2O + L-Asparagine → Ammonium + L-Aspartate  (cytosol)
   Genes: Pseudogracilibacillus_sp._MAG_01__testmultiplegenomes.RAST.CDS.1200

7. L Aspartate ammonia lyase, EC 3.5.1.38, 4.3.1.1
   L-Aspartate ⇌ Ammonium + Fumarate  (cytosol)
   Genes: Pseudogracilibacillus_sp._MAG_01__testmultiplegenomes.RAST.CDS.841

8. Succinate semialdehyde NADP plus oxidoreductase, EC 1.2.1.16, 1.2.1.79
   H2O + NADP+ + Succinic semialdehyde → 2 H+ + NADPH + Succinate  (cytosol)
   Genes: Pseudogracilibacillus_sp._MAG_01__testmultiplegenomes.RAST.CDS.1101

9. L glutamine D fructose 6 phosphate isomerase deaminating, EC 2.6.1.16
   L-Glutamine + D-Fructose 6-phosphate → L-Glutamate + D-Glucosamine 6-phosphate  (cytosol)
   Genes: unknown gene

Subsystem: Alanine, aspartate and glutamate metabolism